One subsystem of Ochrobactrum_A_rhizosphaerae_MAG_01_testmultiplegenomes (TheMEMOLab/SalmonMicrobialGenomeAtlas_SMGA), a genome-scale metabolic model of an organism or community that the file does not name: 23 reactions and 25 genes.

1. 4-amino-4-deoxychorismate synthase, EC 2.6.1.85
   chorismate + L-glutamine => 4-amino-4-deoxychorismate + L-glutamate  (cytosol)
   Genes: Ochrobactrum_A_rhizosphaerae_MAG_01__testmultiplegenomes.RAST.CDS.3477

2. 4-aminobenzoate synthase, EC 4.1.3.38
   4-amino-4-deoxychorismate => 4-Aminobenzoate + proton + Pyruvate  (cytosol)
   Genes: Ochrobactrum_A_rhizosphaerae_MAG_01__testmultiplegenomes.RAST.CDS.3478

3. dihydropteroate synthase
   2-Amino-4-hydroxy-6-hydroxymethyl-7,8-dihydropteridine + 4-Aminobenzoate => Dihydropteroate + Water  (cytosol)
   Genes: Ochrobactrum_A_rhizosphaerae_MAG_01__testmultiplegenomes.RAST.CDS.2633 or Ochrobactrum_A_rhizosphaerae_MAG_01__testmultiplegenomes.RAST.CDS.2631

4. dihydrofolate synthase, EC 6.3.2.12, 6.3.2.17
   ATP + Dihydropteroate + L-glutamate => ADP + 7,8-Dihydrofolate + proton + hydrogenphosphate  (cytosol)
   Genes: Ochrobactrum_A_rhizosphaerae_MAG_01__testmultiplegenomes.RAST.CDS.900 and Ochrobactrum_A_rhizosphaerae_MAG_01__testmultiplegenomes.RAST.CDS.900

5. dihydrofolate reductase
   7,8-Dihydrofolate + Nicotinamide adenine dinucleotide phosphate <=> Folate + Nicotinamide adenine dinucleotide phosphate - reduced  (cytosol)
   Genes: Ochrobactrum_A_rhizosphaerae_MAG_01__testmultiplegenomes.RAST.CDS.3076 or (Ochrobactrum_A_rhizosphaerae_MAG_01__testmultiplegenomes.RAST.CDS.3761 or Ochrobactrum_A_rhizosphaerae_MAG_01__testmultiplegenomes.RAST.CDS.1293)

6. Dihydrofolate Reductase, EC 1.5.1.3
   7,8-Dihydrofolate + proton + Nicotinamide adenine dinucleotide phosphate - reduced <=> Nicotinamide adenine dinucleotide phosphate + 5,6,7,8-Tetrahydrofolate  (cytosol)
   Genes: Ochrobactrum_A_rhizosphaerae_MAG_01__testmultiplegenomes.RAST.CDS.3076 or (Ochrobactrum_A_rhizosphaerae_MAG_01__testmultiplegenomes.RAST.CDS.3761 or Ochrobactrum_A_rhizosphaerae_MAG_01__testmultiplegenomes.RAST.CDS.1293)

7. rxn03005
   N2-Formyl-N1-(5-phospho-D-ribosyl)glycinamide + 2 proton + 5,6,7,8-Tetrahydrofolate <=> N1-(5-Phospho-D-ribosyl)glycinamide + Water + 5,10-Methenyltetrahydrofolate  (cytosol)
   Genes: Ochrobactrum_A_rhizosphaerae_MAG_01__testmultiplegenomes.RAST.CDS.3085

8. aminomethyltransferase
   5-formyltetrahydrofolate(2-) + proton <=> Water + 5,10-Methenyltetrahydrofolate  (cytosol)
   Genes: Ochrobactrum_A_rhizosphaerae_MAG_01__testmultiplegenomes.RAST.CDS.309 or Ochrobactrum_A_rhizosphaerae_MAG_01__testmultiplegenomes.RAST.CDS.3472

9. Methenyltetrahydrofolate Cyclohydrolase, EC 1.5.1.15, 3.5.4.9
   Water + 5,10-Methenyltetrahydrofolate <=> 10-Formyltetrahydrofolate + proton  (cytosol)
   Genes: Ochrobactrum_A_rhizosphaerae_MAG_01__testmultiplegenomes.RAST.CDS.50 or Ochrobactrum_A_rhizosphaerae_MAG_01__testmultiplegenomes.RAST.CDS.49 or Ochrobactrum_A_rhizosphaerae_MAG_01__testmultiplegenomes.RAST.CDS.2204

10. Folylpolyglutamate Synthetase (10Fthf)
   10-Formyltetrahydrofolate + ATP + 4 L-glutamate => 10-formyltetrahydrofolate-[Glu](5) + ADP + 3 Water + proton + hydrogenphosphate  (cytosol)
   Genes: Ochrobactrum_A_rhizosphaerae_MAG_01__testmultiplegenomes.RAST.CDS.900 and Ochrobactrum_A_rhizosphaerae_MAG_01__testmultiplegenomes.RAST.CDS.900

11. formyltetrahydrofolate deformylase, EC 3.5.1.10
   10-Formyltetrahydrofolate + Water => Formate + proton + 5,6,7,8-Tetrahydrofolate  (cytosol)
   Genes: Ochrobactrum_A_rhizosphaerae_MAG_01__testmultiplegenomes.RAST.CDS.587

12. Methylenetetrahydrofolate Dehydrogenase (NADP), EC 1.5.1.5
   5,10-Methylenetetrahydrofolate + Nicotinamide adenine dinucleotide phosphate <=> 5,10-Methenyltetrahydrofolate + Nicotinamide adenine dinucleotide phosphate - reduced  (cytosol)
   Genes: Ochrobactrum_A_rhizosphaerae_MAG_01__testmultiplegenomes.RAST.CDS.2204 or Ochrobactrum_A_rhizosphaerae_MAG_01__testmultiplegenomes.RAST.CDS.49 or Ochrobactrum_A_rhizosphaerae_MAG_01__testmultiplegenomes.RAST.CDS.50

13. dihydropteroate synthase, EC 2.5.1.15
   2-Amino-4-hydroxy-6-hydroxymethyl-7,8-dihydropteridine diphosphate + 4-Aminobenzoate => Dihydropteroate + Diphosphate  (cytosol)
   Genes: Ochrobactrum_A_rhizosphaerae_MAG_01__testmultiplegenomes.RAST.CDS.2633 or Ochrobactrum_A_rhizosphaerae_MAG_01__testmultiplegenomes.RAST.CDS.2631

14. alkaline phosphatase (Dihydroneopterin), EC 3.1.3.1
   7,8-dihydroneopterin 3-triphosphate(4-) + 3 Water => Dihydroneopterin + 2 proton + 3 hydrogenphosphate  (cytosol)
   Genes: Ochrobactrum_A_rhizosphaerae_MAG_01__testmultiplegenomes.RAST.CDS.196 or Ochrobactrum_A_rhizosphaerae_MAG_01__testmultiplegenomes.RAST.CDS.1826

15. dihydroneopterin aldolase
   Dihydroneopterin => 2-Amino-4-hydroxy-6-hydroxymethyl-7,8-dihydropteridine + glycolaldehyde  (cytosol)
   Genes: Ochrobactrum_A_rhizosphaerae_MAG_01__testmultiplegenomes.RAST.CDS.2632

16. 2-amino-4-hydroxy-6-hydroxymethyldihydropteridine diphosphokinase
   2-Amino-4-hydroxy-6-hydroxymethyl-7,8-dihydropteridine + ATP => 2-Amino-4-hydroxy-6-hydroxymethyl-7,8-dihydropteridine diphosphate + AMP + proton  (cytosol)
   Genes: Ochrobactrum_A_rhizosphaerae_MAG_01__testmultiplegenomes.RAST.CDS.2631

17. Dihydroneopterin triphosphate pyrophosphatase, EC 3.6.1.67
   7,8-dihydroneopterin 3-triphosphate(4-) + Water => Dihydroneopterin monophosphate + proton + Diphosphate  (cytosol)
   Genes: Ochrobactrum_A_rhizosphaerae_MAG_01__testmultiplegenomes.RAST.CDS.300

18. 5-Formethyltetrahydrofolate Cyclo-Ligase, EC 6.3.3.2
   5-formyltetrahydrofolate(2-) + ATP => ADP + 5,10-Methenyltetrahydrofolate + hydrogenphosphate  (cytosol)
   Genes: Ochrobactrum_A_rhizosphaerae_MAG_01__testmultiplegenomes.RAST.CDS.713

19. methylenetetrahydrofolate reductase NADPH2
   5-Methyltetrahydrofolate + Nicotinamide adenine dinucleotide phosphate <=> 2 proton + 5,10-Methylenetetrahydrofolate + Nicotinamide adenine dinucleotide phosphate - reduced  (cytosol)
   Genes: Ochrobactrum_A_rhizosphaerae_MAG_01__testmultiplegenomes.RAST.CDS.98 or Ochrobactrum_A_rhizosphaerae_MAG_01__testmultiplegenomes.RAST.CDS.1341

20. GTP 7, 8-8, 9-Dihydrolase, EC 3.5.4.16
   GTP + Water => Formamidopyrimidine nucleoside triphosphate  (cytosol)
   Genes: Ochrobactrum_A_rhizosphaerae_MAG_01__testmultiplegenomes.RAST.CDS.63 or Ochrobactrum_A_rhizosphaerae_MAG_01__testmultiplegenomes.RAST.CDS.2601

21. Formamidopyrimidine Nucleoside Triphosphate 7, 8-8, 9-Dihydrolase, EC 3.5.4.16
   Formamidopyrimidine nucleoside triphosphate + Water => 2,5-Diaminopyrimidine nucleoside triphosphate + Formate + proton  (cytosol)
   Genes: Ochrobactrum_A_rhizosphaerae_MAG_01__testmultiplegenomes.RAST.CDS.63 or Ochrobactrum_A_rhizosphaerae_MAG_01__testmultiplegenomes.RAST.CDS.2601

22. GTP 7, 8-8, 9-Dihydrolase, EC 3.5.4.16
   2,5-Diaminopyrimidine nucleoside triphosphate => 2,5-Diamino-6-(5-triphosphoryl-3,4-trihydroxy-2-oxopentyl)- amino-4-oxopyrimidine  (cytosol)
   Genes: (Ochrobactrum_A_rhizosphaerae_MAG_01__testmultiplegenomes.RAST.CDS.2601 or Ochrobactrum_A_rhizosphaerae_MAG_01__testmultiplegenomes.RAST.CDS.63) or Ochrobactrum_A_rhizosphaerae_MAG_01__testmultiplegenomes.RAST.CDS.3666

23. 2-Amino-4-Hydroxy-6- (Erythro-1, 2, 3-Trihydroxypropyl) Dihydropteridine Triphosphate 7, 8-8, 9-Dihydrolase, EC 3.5.4.16
   7,8-dihydroneopterin 3-triphosphate(4-) + Water => 2,5-Diamino-6-(5-triphosphoryl-3,4-trihydroxy-2-oxopentyl)- amino-4-oxopyrimidine  (cytosol)
   Genes: Ochrobactrum_A_rhizosphaerae_MAG_01__testmultiplegenomes.RAST.CDS.63 or Ochrobactrum_A_rhizosphaerae_MAG_01__testmultiplegenomes.RAST.CDS.2601

Subsystem: Folate metabolism